Tyrosine, Tryptophan, and Phenylalanine Metabolism in Rhizobium selenitireducens ATCC BAA 1503
Subsystem of EMBL GEMs Rhizobium selenitireducens ATCC BAA 1503, a genome-scale metabolic model of Rhizobium selenitireducens ATCC BAA 1503. It holds 19 reactions and 23 genes.
The model file names no subsystems; reactions are grouped by the subsystem or pathway that their identifiers have in BiGG, VMH, KEGG or MetaCyc, so a group may be only a fragment of its pathway.

1. Anthranilate phosphoribosyltransferase, EC 2.4.2.18
   Anthranilate + 5-Phospho-alpha-D-ribose 1-diphosphate -> Diphosphate + N-(5-Phospho-D-ribosyl)anthranilate  (cytosol)
   Genes: WP_028735297.1

2. Phosphoribosylanthranilate isomerase (irreversible), EC 5.3.1.24
   N-(5-Phospho-D-ribosyl)anthranilate -> 1-(2-Carboxyphenylamino)-1-deoxy-D-ribulose 5-phosphate  (cytosol)
   Genes: WP_028737886.1

3. Indole-3-glycerol-phosphate synthase, EC 4.1.1.48
   1-(2-Carboxyphenylamino)-1-deoxy-D-ribulose 5-phosphate + H+ -> C'-(3-Indolyl)-glycerol 3-phosphate + CO2 + H2O  (cytosol)
   Genes: WP_028735298.1

4. Tryptophan synthase (indoleglycerol phosphate), EC 4.2.1.20
   C'-(3-Indolyl)-glycerol 3-phosphate + L-Serine -> Glyceraldehyde 3-phosphate + H2O + L-Tryptophan  (cytosol)
   Genes: WP_028737887.1 and WP_028737888.1

5. Tryptophan synthase (indoleglycerol phosphate), EC 4.2.1.20
   C'-(3-Indolyl)-glycerol 3-phosphate -> Glyceraldehyde 3-phosphate + Indole  (cytosol)
   Genes: WP_028737888.1

6. Tryptophan synthase (indole), EC 4.2.1.20
   Indole + L-Serine -> H2O + L-Tryptophan  (cytosol)
   Genes: WP_028737887.1

7. 3-deoxy-D-arabino-heptulosonate 7-phosphate synthetase, EC 2.5.1.54
   D-Erythrose 4-phosphate + H2O + Phosphoenolpyruvate -> 2-Dehydro-3-deoxy-D-arabino-heptonate 7-phosphate + Phosphate  (cytosol)
   Genes: WP_028735405.1

8. 3-dehydroquinate synthase, EC 4.2.3.4
   2-Dehydro-3-deoxy-D-arabino-heptonate 7-phosphate -> 3-Dehydroquinate + Phosphate  (cytosol)
   Genes: WP_028737089.1

9. 3-dehydroquinate dehydratase, irreversible, EC 4.2.1.10
   3-Dehydroquinate -> 3-Dehydroshikimate + H2O  (cytosol)
   Genes: WP_028735919.1

10. Shikimate dehydrogenase, EC 1.1.1.282
   3-Dehydroshikimate + H+ + NADPH <-> NADP+ + Shikimate  (cytosol)
   Genes: WP_028737872.1

11. Shikimate kinase, EC 2.7.1.71
   ATP + Shikimate -> ADP + H+ + Shikimate 5-phosphate  (cytosol)
   Genes: WP_028737090.1

12. 3-phosphoshikimate 1-carboxyvinyltransferase, EC 2.5.1.19
   Phosphoenolpyruvate + Shikimate 5-phosphate <-> 5-O-(1-Carboxyvinyl)-3-phosphoshikimate + Phosphate  (cytosol)
   Genes: WP_028736819.1

13. Chorismate synthase, EC 4.2.3.5
   5-O-(1-Carboxyvinyl)-3-phosphoshikimate -> Chorismate + Phosphate  (cytosol)
   Genes: WP_028736898.1

14. Chorismate mutase, EC 5.4.99.5
   Chorismate -> Prephenate  (cytosol)
   Genes: WP_028737811.1

15. Prephenate dehydrogenase, EC 1.3.1.12
   NAD+ + Prephenate -> 3-(4-Hydroxyphenyl)pyruvate + CO2 + NADH  (cytosol)
   Genes: WP_028737075.1 or WP_028737811.1

16. Tyrosine transaminase, EC 2.6.1.1, 2.6.1.5, 2.6.1.57
   2-Oxoglutarate + L-Tyrosine <-> 3-(4-Hydroxyphenyl)pyruvate + L-Glutamate  (cytosol)
   Genes: WP_028735664.1 or WP_028736200.1 or WP_028737076.1 or WP_028738117.1 or WP_028738402.1 or WP_028738918.1

17. Phenylalanine transaminase, EC 2.6.1.9
   2-Oxoglutarate + L-Phenylalanine <-> L-Glutamate + Phenylpyruvate  (cytosol)
   Genes: WP_028735351.1 or WP_028735664.1 or WP_028736200.1 or WP_028737055.1 or WP_028737076.1 or WP_028738117.1 or WP_028738402.1 or WP_028738918.1

18. Prephenate dehydratase, EC 4.2.1.91
   H+ + Prephenate -> CO2 + H2O + Phenylpyruvate  (cytosol)
   Genes: WP_028737435.1

19. Indole 3 pyruvate decarboxylase, EC 4.1.1.74
   H+ + Indolepyruvate <-> CO2 + Indole 3 acetaldehyde  (cytosol)

Genes: WP_028735297.1, WP_028737811.1, WP_028736898.1, WP_028735405.1, WP_028737089.1, WP_028735919.1, WP_028735298.1, WP_028735351.1, WP_028735664.1, WP_028736200.1, WP_028737055.1, WP_028737076.1, WP_028738117.1, WP_028738402.1, WP_028738918.1, WP_028737075.1, WP_028737435.1, WP_028737886.1, WP_028736819.1, WP_028737872.1, WP_028737090.1, WP_028737887.1, WP_028737888.1